bin_101 (msysbio/microbetag): PEP-dependent transporter
Organism: an organism or community that the file does not name
3 reactions.
The model file names no subsystems; reactions are grouped by the subsystem or pathway that their identifiers have in BiGG, VMH, KEGG or MetaCyc, so a group may be only a fragment of its pathway.

- L-fuculose [extracellular space] + Phosphoenolpyruvate [cytosol] -> L-Fuculose 1-phosphate [cytosol] + Pyruvate [cytosol]. FUCpts, no gene assigned.
- Phosphoenolpyruvate [cytosol] + Tagatose [extracellular space] -> Pyruvate [cytosol] + D-Tagatose 6-phosphate [cytosol]. TGTpts, no gene assigned.
- H2O [cytosol] + Phosphoenolpyruvate [cytosol] + UDP-N-acetyl-3-O-(1-carboxyvinyl)-D-glucosamine [extracellular space] -> 3 H+ [cytosol] + Phosphate [cytosol] + Pyruvate [cytosol] + UDP-N-acetyl-3-O-(1-carboxyvinyl)-D-glucosamine [cytosol]. UACCpts, no gene assigned.